AGORA2 Escherichia coli PA3: Citric acid cycle
Organism: Escherichia coli PA3
23 reactions and 31 genes.

1. aconitase (half-reaction A, Citrate hydro-lyase) (ACONTa), EC 4.2.1.3
   Citrate <=> cis-Aconitate + H2O  (cytosol)
   Genes: ECPA3_RS23905 or (ECPA3_RS16885 and ECPA3_RS16885)

2. aconitase (half-reaction B, Isocitrate hydro-lyase) (ACONTb), EC 4.2.1.3
   cis-Aconitate + H2O <=> Isocitrate  (cytosol)
   Genes: ECPA3_RS23905 or (ECPA3_RS16885 and ECPA3_RS16885)

3. isocitrate dehydrogenase NAD irreversible (ICDHxi)
   Isocitrate + NAD+ => 2-Oxoglutarate + CO2 + NADH  (cytosol)

4. 2-oxoglutarate dehydrogenase (r0163c), EC 1.2.4.2
   2-Oxoglutarate + H+ + Thiamine diphosphate => 3-Carboxy-1-hydroxypropyl-ThPP + CO2  (cytosol)
   Genes: 1005488.3.201_13.peg or 1005488.3.861_11.peg or 1005488.3.862_12.peg

5. 3-Carboxy-1-hydroxypropyl-ThPP:lipoamide (3CARLPDH), EC 1.2.4.2
   3-Carboxy-1-hydroxypropyl-ThPP + lipoamide <=> S-Succinyldihydrolipoamide + Thiamine diphosphate  (cytosol)
   Genes: 1005488.3.201_13.peg or 1005488.3.861_11.peg or 1005488.3.862_12.peg

6. Isocitrate Dehydrogenase (NADP) (ICDHy), EC 1.1.1.42
   Isocitrate + NADP+ => 2-Oxoglutarate + CO2 + NADPH  (cytosol)
   Genes: 1005488.3.1442_7.peg

7. Isocitrate lyase (ICL), EC 4.1.3.1
   Isocitrate => glyoxylate + Succinate  (cytosol)
   Genes: 1005488.3.4853_41.peg

8. succinate dehydrogenase (SUCD1i)
   FAD + Succinate => FADH2 + Fumarate  (cytosol)

9. fumarate reductase (FRD2), EC 1.3.99.1
   Fumarate + Menaquinol 8 => Menaquinone 8 + Succinate  (cytosol)
   Genes: 1005488.3.5024_26.peg or 1005488.3.5025_24.peg

10. succinate dehydrogenase (irreversible) (menaquinone8) (SUCDimq)
   Menaquinone 8 + Succinate => Fumarate + Menaquinol 8  (cytosol)
   Genes: 1005488.3.856_29.peg or 1005488.3.857_33.peg

11. fumarate reductase (FRD3), EC 1.3.99.1
   2-Demethylmenaquinol 8 + Fumarate => 2-Demethylmenaquinone 8 + Succinate  (cytosol)
   Genes: 1005488.3.5024_26.peg or 1005488.3.5025_24.peg

12. succinate dehydrogenase (irreversible) (SUCDi), EC 1.3.5.2
   Ubiquinone-8 + Succinate => Fumarate + Ubiquinol-8  (cytosol)
   Genes: 1005488.3.856_29.peg or 1005488.3.857_33.peg

13. fumarate reductase (FRD7), EC 1.3.99.1
   Fumarate + Ubiquinol-8 => Ubiquinone-8 + Succinate  (cytosol)

14. succinyl-CoA synthetase (ADP-forming) (SUCOAS), EC 6.2.1.5
   ATP + CoA + Succinate <=> ADP + phosphate + Succinyl-CoA  (cytosol)
   Genes: 1005488.3.863_21.peg or 1005488.3.864_20.peg

15. succinyl-CoA:enzyme N6-(dihydrolipoyl)lysine S-succinyltransferase, irreversible (r0556ci)
   dihydrolipoamide + Succinyl-CoA => S-Succinyldihydrolipoamide + CoA  (cytosol)
   Genes: 1005488.3.201_13.peg or 1005488.3.861_11.peg or 1005488.3.862_12.peg

16. Fumarase (FUM), EC 4.2.1.2
   Fumarate + H2O <=> L-malate  (cytosol)
   Genes: 1005488.3.1986_36.peg or 1005488.3.1987_34.peg or 1005488.3.4994_35.peg or 1005488.3.5011_36.peg or 1005488.3.868_37.peg

17. (S)-Malate:FAD oxidoreductase, irreversible (MALFADOi)
   FAD + L-malate => FADH2 + Oxaloacetate  (cytosol)
   Genes: ECPA3_RS11100

18. Malate Dehydrogenase (MDH), EC 1.1.1.299, 1.1.1.37
   L-malate + NAD+ <=> H+ + NADH + Oxaloacetate  (cytosol)
   Genes: 1005488.3.4001_38.peg

19. Oxaloacetate synthase, reversible (OAASr), EC 2.3.3.1, 2.3.3.3, 4.1.3.7
   Citrate + CoA + H+ <=> Acetyl-CoA + H2O + Oxaloacetate  (cytosol)
   Genes: 1005488.3.853.peg

20. phosphoenolpyruvate carboxykinase (PPCK), EC 4.1.1.49
   ATP + Oxaloacetate => ADP + CO2 + Phosphoenolpyruvate  (cytosol)

21. malic enzyme (NAD) (ME1), EC 1.1.1.38
   L-malate + NAD+ => CO2 + NADH + Pyruvate  (cytosol)
   Genes: ECPA3_RS16115

22. Citrate Lyase (CITL), EC 4.1.3.6
   Citrate => Acetate + Oxaloacetate  (cytosol)
   Genes: ECPA3_RS21330 or ECPA3_RS21335 or ECPA3_RS21325

23. succinate dehyrdogenase (SUCD4), EC 1.3.99.1
   FADH2 + Ubiquinone-8 <=> FAD + Ubiquinol-8  (cytosol)
   Genes: ((ECPA3_RS01235 or ECPA3_RS20865) and (ECPA3_RS20860 or ECPA3_RS01240)) or ECPA3_RS0125340 or ECPA3_RS20870